Microbial metabolism in diverse environments - Halalkalicoccus jeotgali (part 1 of 2)
KEGG pathway hje01120
Organism: Halalkalicoccus jeotgali (Prokaryotes > Archaea > Methanobacteriota > Halalkalicoccus)
Projected from a reference pathway through KEGG orthologs, so not all of it need apply to this organism.
Class: Pathway map

## F420 biosynthesis, archaea (module M00378, complete in this genome)
1. 5-Amino-6-(1-D-ribitylamino)uracil <=> 5-Amino-5-(4-hydroxybenzyl)-6-(D-ribitylimino)-5,6-dihydrouracil. 5-Amino-6-(1-D-ribitylamino)uracil + L-Tyrosine + S-Adenosyl-L-methionine <=> 5-Amino-5-(4-hydroxybenzyl)-6-(D-ribitylimino)-5,6-dihydrouracil + Iminoglycine + L-Methionine + 5'-Deoxyadenosine (R12161, EC 2.5.1.147). Catalysed by 5-amino-6-(D-ribitylamino)uracil---L-tyrosine 4-hydroxyphenyl transferase: HacjB3_04925.
2. 5-Amino-5-(4-hydroxybenzyl)-6-(D-ribitylimino)-5,6-dihydrouracil <=> 7,8-Didemethyl-8-hydroxy-5-deazariboflavin. 5-Amino-5-(4-hydroxybenzyl)-6-(D-ribitylimino)-5,6-dihydrouracil + S-Adenosyl-L-methionine <=> 7,8-Didemethyl-8-hydroxy-5-deazariboflavin + Ammonia + L-Methionine + 5'-Deoxyadenosine (R12162, EC 4.3.1.32). Catalysed by 7,8-didemethyl-8-hydroxy-5-deazariboflavin synthase: cofG (HacjB3_04935).
3. New starting compound: (2S)-2-Phospholactate <=> (2S)-Lactyl-2-diphospho-5'-guanosine. (2S)-2-Phospholactate + GTP <=> (2S)-Lactyl-2-diphospho-5'-guanosine + Diphosphate (R09397, EC 2.7.7.68). Catalysed by 2-phospho-L-lactate/phosphoenolpyruvate guanylyltransferase: HacjB3_04940.
4. (2S)-Lactyl-2-diphospho-5'-guanosine + 7,8-Didemethyl-8-hydroxy-5-deazariboflavin <=> Coenzyme F420-0. 7,8-Didemethyl-8-hydroxy-5-deazariboflavin + (2S)-Lactyl-2-diphospho-5'-guanosine <=> Coenzyme F420-0 + GMP (R09398, EC 2.7.8.28). Catalysed by LPPG:FO 2-phospho-L-lactate transferase: HacjB3_07015.
5. Coenzyme F420-0 <=> Coenzyme F420-1. Coenzyme F420-0 + GTP + L-Glutamate <=> Coenzyme F420-1 + GDP + Orthophosphate (R09399, EC 6.3.2.31). Catalysed by coenzyme F420-0:L-glutamate ligase / coenzyme F420-1:gamma-L-glutamate ligase: HacjB3_13300.
6. Coenzyme F420-1 <=> Coenzyme F420. Coenzyme F420-1 + GTP + L-Glutamate <=> Coenzyme F420 + GDP + Orthophosphate (R09400, EC 6.3.2.34). Catalysed by coenzyme F420-0:L-glutamate ligase / coenzyme F420-1:gamma-L-glutamate ligase: HacjB3_13300.

## Assimilatory nitrate reduction, nitrate => ammonia (module M00531, complete in this genome)
1. Nitrate <=> Nitrite. Nitrite + Acceptor + H2O <=> Nitrate + Reduced acceptor (R00798, EC 1.7.99.-). Catalysed by assimilatory nitrate reductase catalytic subunit: HacjB3_01265.
2. Nitrite <=> Ammonia. Ammonia + 2 H2O + 6 Oxidized ferredoxin <=> Nitrite + 6 Reduced ferredoxin + 6 H+ (R00790, EC 1.7.7.1). Catalysed by ferredoxin-nitrite reductase: HacjB3_00040, HacjB3_01275, HacjB3_10150.

## CAM (Crassulacean acid metabolism), dark (module M00168, complete in this genome)
1. Phosphoenolpyruvate + CO2 <=> Oxaloacetate. Orthophosphate + Oxaloacetate <=> H2O + Phosphoenolpyruvate + CO2 (R00345, EC 4.1.1.31). Catalysed by phosphoenolpyruvate carboxylase: HacjB3_05875.
2. Oxaloacetate <=> (S)-Malate. (S)-Malate + NAD+ <=> Oxaloacetate + NADH + H+ (R00342, EC 1.1.1.37). Catalysed by malate dehydrogenase: HacjB3_00765, HacjB3_17638.

## Reductive citrate cycle (Arnon-Buchanan cycle) (module M00173, partly present)
1. Acetyl-CoA <=> Pyruvate. 2 Reduced ferredoxin + Acetyl-CoA + CO2 + 2 H+ <=> 2 Oxidized ferredoxin + Pyruvate + CoA (R01196, EC 1.2.7.1, 1.2.7.11). Catalysed by pyruvate ferredoxin oxidoreductase alpha subunit: HacjB3_08110; pyruvate ferredoxin oxidoreductase beta subunit: HacjB3_08115; 2-oxoglutarate/2-oxoacid ferredoxin oxidoreductase subunit alpha: HacjB3_14410; 2-oxoglutarate/2-oxoacid ferredoxin oxidoreductase subunit beta: HacjB3_14415.
2. Pyruvate <=> Phosphoenolpyruvate. ATP + Pyruvate + H2O <=> AMP + Phosphoenolpyruvate + Orthophosphate (R00199, EC 2.7.9.2). Catalysed by pyruvate, water dikinase: HacjB3_13120.
3. Phosphoenolpyruvate <=> Oxaloacetate. Reaction R00345 (HacjB3_05875), as in step 1 of module M00168.
4. Oxaloacetate <=> (S)-Malate. Reaction R00342 (HacjB3_00765, HacjB3_17638), as in step 2 of module M00168.
5. (S)-Malate <=> Fumarate. (S)-Malate <=> Fumarate + H2O (R01082, EC 4.2.1.2). Catalysed by fumarate hydratase, class II: fumC (HacjB3_07560).
6. Fumarate <=> Succinate. Quinone + Succinate <=> Hydroquinone + Fumarate (R02164, EC 1.3.5.1). Catalysed by succinate dehydrogenase flavoprotein subunit: HacjB3_08865; succinate dehydrogenase iron-sulfur subunit: HacjB3_08870; succinate dehydrogenase cytochrome b subunit: HacjB3_08880; succinate dehydrogenase membrane anchor subunit: HacjB3_08875.
7. Succinate <=> Succinyl-CoA. ATP + Succinate + CoA <=> ADP + Orthophosphate + Succinyl-CoA (R00405, EC 6.2.1.5). Catalysed by succinyl-CoA synthetase alpha subunit: HacjB3_06870; succinyl-CoA synthetase beta subunit: sucC (HacjB3_06875).
8. Succinyl-CoA <=> 2-Oxoglutarate. 2 Reduced ferredoxin + Succinyl-CoA + CO2 + 2 H+ <=> 2 Oxidized ferredoxin + 2-Oxoglutarate + CoA (R01197, EC 1.2.7.11, 1.2.7.3). Catalysed by 2-oxoglutarate/2-oxoacid ferredoxin oxidoreductase subunit alpha: HacjB3_14410; 2-oxoglutarate/2-oxoacid ferredoxin oxidoreductase subunit beta: HacjB3_14415.
9. 2-Oxoglutarate <=> Isocitrate. Isocitrate + NADP+ <=> 2-Oxoglutarate + CO2 + NADPH + H+ (R00267, EC 1.1.1.42). Catalysed by isocitrate dehydrogenase: HacjB3_06550.
10. Isocitrate <=> cis-Aconitate. Isocitrate <=> cis-Aconitate + H2O (R01900, EC 4.2.1.3). Catalysed by aconitate hydratase: HacjB3_13230.
11. cis-Aconitate <=> Citrate. Citrate <=> cis-Aconitate + H2O (R01325, EC 4.2.1.3). Catalysed by aconitate hydratase: HacjB3_13230.
12. Citrate <=> (3S)-Citryl-CoA. Reaction R01322. No gene is listed for this step.
13. (3S)-Citryl-CoA <=> Oxaloacetate + Acetyl-CoA. Reaction R00354. No gene is listed for this step.

## Dicarboxylate-hydroxybutyrate cycle (module M00374, partly present)
1. Acetyl-CoA <=> Pyruvate. Reaction R01196 (HacjB3_08110, HacjB3_08115, HacjB3_14410, HacjB3_14415), as in step 1 of module M00173.
2. Pyruvate <=> Phosphoenolpyruvate. Reaction R00199 (HacjB3_13120), as in step 2 of module M00173.
3. Phosphoenolpyruvate <=> Oxaloacetate. Reaction R00345 (HacjB3_05875), as in step 1 of module M00168.
4. Oxaloacetate <=> (S)-Malate. Reaction R00342 (HacjB3_00765, HacjB3_17638), as in step 2 of module M00168.
5. (S)-Malate <=> Fumarate. Reaction R01082 (fumC), as in step 5 of module M00173.
6. Fumarate <=> Succinate. Reaction R02164 (HacjB3_08865, HacjB3_08870, HacjB3_08880, HacjB3_08875), as in step 6 of module M00173.
7. Succinate <=> Succinyl-CoA. Reaction R00405 (HacjB3_06870, sucC), as in step 7 of module M00173.
8. Succinyl-CoA <=> Succinate semialdehyde. Reaction R09280. No gene is listed for this step.
9. Succinate semialdehyde <=> 4-Hydroxybutanoic acid. Reaction R09281. No gene is listed for this step.
10. 4-Hydroxybutanoic acid <=> 4-Hydroxybutyryl-CoA. Reaction R09279. No gene is listed for this step.
11. 4-Hydroxybutyryl-CoA <=> Crotonoyl-CoA. Reaction R10782. No gene is listed for this step.
12. Crotonoyl-CoA <=> (S)-3-Hydroxybutanoyl-CoA. (S)-3-Hydroxybutanoyl-CoA <=> Crotonoyl-CoA + H2O (R03026, EC 4.2.1.17). Catalysed by enoyl-CoA hydratase / 3-hydroxyacyl-CoA dehydrogenase: HacjB3_08900, HacjB3_16276.
13. (S)-3-Hydroxybutanoyl-CoA <=> Acetoacetyl-CoA. (S)-3-Hydroxybutanoyl-CoA + NAD+ <=> Acetoacetyl-CoA + NADH + H+ (R01975, EC 1.1.1.35). Catalysed by enoyl-CoA hydratase / 3-hydroxyacyl-CoA dehydrogenase: HacjB3_08900, HacjB3_16276.
14. Acetoacetyl-CoA <=> Acetyl-CoA. 2 Acetyl-CoA <=> CoA + Acetoacetyl-CoA (R00238, EC 2.3.1.16, 2.3.1.9). Catalysed by acetyl-CoA C-acetyltransferase: HacjB3_09580, HacjB3_11485, HacjB3_15576; acetyl-CoA acyltransferase: HacjB3_04015, HacjB3_16236.

## Formaldehyde assimilation, serine pathway (module M00346, partly present)
1. Glycine <=> L-Serine. 5,10-Methylenetetrahydrofolate + Glycine + H2O <=> Tetrahydrofolate + L-Serine (R00945, EC 2.1.2.1). Catalysed by glycine hydroxymethyltransferase: glyA (HacjB3_08980).
2. L-Serine <=> Hydroxypyruvate. L-Serine + Glyoxylate <=> Hydroxypyruvate + Glycine (R00588, EC 2.6.1.45). Catalysed by alanine-glyoxylate transaminase / serine-glyoxylate transaminase / serine-pyruvate transaminase: HacjB3_03325.
3. Hydroxypyruvate <=> D-Glycerate. Reaction R01388. No gene is listed for this step.
4. D-Glycerate <=> 2-Phospho-D-glycerate. D-Glycerate + ATP <=> 2-Phospho-D-glycerate + ADP (R08572, EC 2.7.1.165). Catalysed by glycerate 2-kinase: HacjB3_12580.
5. 2-Phospho-D-glycerate <=> Phosphoenolpyruvate. 2-Phospho-D-glycerate <=> Phosphoenolpyruvate + H2O (R00658, EC 4.2.1.11). Catalysed by enolase 1/2/3: eno (HacjB3_08720).
6. Phosphoenolpyruvate <=> Oxaloacetate. Reaction R00345 (HacjB3_05875), as in step 1 of module M00168.
7. Oxaloacetate <=> (S)-Malate. Reaction R00342 (HacjB3_00765, HacjB3_17638), as in step 2 of module M00168.
8. (S)-Malate <=> L-Malyl-CoA. Reaction R01256. No gene is listed for this step.
9. L-Malyl-CoA <=> Glyoxylate. Reaction R00473. No gene is listed for this step.
10. Glyoxylate <=> Glycine. Reaction R00588 (HacjB3_03325), as in step 2 of module M00346.

## Semi-phosphorylative Entner-Doudoroff pathway, gluconate => glycerate-3P (module M00308, partly present)
1. D-Gluconic acid <=> 2-Dehydro-3-deoxy-D-gluconate. D-Gluconic acid <=> 2-Dehydro-3-deoxy-D-gluconate + H2O (R01538, EC 4.2.1.140). Catalysed by gluconate/galactonate dehydratase: HacjB3_02665, HacjB3_13980, HacjB3_16911.
2. 2-Dehydro-3-deoxy-D-gluconate <=> 2-Dehydro-3-deoxy-6-phospho-D-gluconate. ATP + 2-Dehydro-3-deoxy-D-gluconate <=> ADP + 2-Dehydro-3-deoxy-6-phospho-D-gluconate (R01541, EC 2.7.1.178). Catalysed by 2-dehydro-3-deoxyglucono/galactono-kinase: HacjB3_14395.
3. 2-Dehydro-3-deoxy-6-phospho-D-gluconate <=> D-Glyceraldehyde 3-phosphate + Pyruvate. Reaction R05605. No gene is listed for this step.
4. D-Glyceraldehyde 3-phosphate <=> 3-Phospho-D-glyceroyl phosphate. D-Glyceraldehyde 3-phosphate + Orthophosphate + NAD+ <=> 3-Phospho-D-glyceroyl phosphate + NADH + H+ (R01061, EC 1.2.1.12, 1.2.1.59). Catalysed by glyceraldehyde 3-phosphate dehydrogenase (phosphorylating): HacjB3_14550; glyceraldehyde-3-phosphate dehydrogenase (NAD(P)+) (phosphorylating): HacjB3_14555. Alternatively: D-Glyceraldehyde 3-phosphate + Orthophosphate + NADP+ <=> 3-Phospho-D-glyceroyl phosphate + NADPH + H+ (R01063, EC 1.2.1.59). Catalysed by glyceraldehyde-3-phosphate dehydrogenase (NAD(P)+) (phosphorylating): HacjB3_14555.
5. 3-Phospho-D-glyceroyl phosphate <=> 3-Phospho-D-glycerate. ATP + 3-Phospho-D-glycerate <=> ADP + 3-Phospho-D-glyceroyl phosphate (R01512, EC 2.7.2.3). Catalysed by phosphoglycerate kinase: HacjB3_14545.

## Non-phosphorylative Entner-Doudoroff pathway, gluconate/galactonate => glycerate (module M00309, partly present)
1. D-Gluconic acid <=> 2-Dehydro-3-deoxy-D-gluconate. Reaction R01538 (HacjB3_02665, HacjB3_13980, HacjB3_16911), as in step 1 of module M00308.
2. 2-Dehydro-3-deoxy-D-gluconate <=> D-Glyceraldehyde + Pyruvate. Reaction R08570. No gene is listed for this step.
3. New starting compound: D-Galactonate <=> 2-Dehydro-3-deoxy-D-galactonate. D-Galactonate <=> 2-Dehydro-3-deoxy-D-galactonate + H2O (R03033, EC 4.2.1.140, 4.2.1.6). Catalysed by galactonate dehydratase: HacjB3_07855, HacjB3_09680; gluconate/galactonate dehydratase: HacjB3_02665, HacjB3_13980, HacjB3_16911.
4. 2-Dehydro-3-deoxy-D-galactonate <=> D-Glyceraldehyde + Pyruvate. Reaction R10616. No gene is listed for this step.
5. D-Glyceraldehyde <=> D-Glycerate. D-Glyceraldehyde + H2O + Oxidized ferredoxin <=> D-Glycerate + H+ + Reduced ferredoxin (R08571, EC 1.2.7.5). Catalysed by aldehyde:ferredoxin oxidoreductase: HacjB3_04120, HacjB3_04725, HacjB3_04785, HacjB3_14990.

## Ectoine biosynthesis, aspartate => ectoine (module M00033, partly present)
1. L-Aspartate <=> 4-Phospho-L-aspartate. ATP + L-Aspartate <=> ADP + 4-Phospho-L-aspartate (R00480, EC 2.7.2.4). Catalysed by aspartate kinase: HacjB3_00680.
2. 4-Phospho-L-aspartate <=> L-Aspartate 4-semialdehyde. L-Aspartate 4-semialdehyde + Orthophosphate + NADP+ <=> 4-Phospho-L-aspartate + NADPH + H+ (R02291, EC 1.2.1.11). Catalysed by aspartate-semialdehyde dehydrogenase: HacjB3_07040.
3. L-Aspartate 4-semialdehyde <=> L-2,4-Diaminobutanoate. L-Glutamate + L-Aspartate 4-semialdehyde <=> 2-Oxoglutarate + L-2,4-Diaminobutanoate (R06977, EC 2.6.1.76). Catalysed by diaminobutyrate-2-oxoglutarate transaminase: HacjB3_03795, HacjB3_18483.
4. L-2,4-Diaminobutanoate <=> N(gamma)-Acetyldiaminobutyrate. Reaction R06978. No gene is listed for this step.
5. N(gamma)-Acetyldiaminobutyrate <=> Ectoine. Reaction R06979. No gene is listed for this step.

## Pentose phosphate pathway, oxidative phase, glucose-6P => ribulose-5P (module M00006, partly present)
1. beta-D-Glucose 6-phosphate <=> D-Glucono-1,5-lactone 6-phosphate. beta-D-Glucose 6-phosphate + NAD+ <=> D-Glucono-1,5-lactone 6-phosphate + NADH + H+ (R10907, EC 1.1.1.388). Catalysed by NAD+ dependent glucose-6-phosphate dehydrogenase: HacjB3_14685.
2. D-Glucono-1,5-lactone 6-phosphate <=> 6-Phospho-D-gluconate. Reaction R02035. No gene is listed for this step.
3. 6-Phospho-D-gluconate <=> D-Ribulose 5-phosphate. 6-Phospho-D-gluconate + NADP+ <=> D-Ribulose 5-phosphate + CO2 + NADPH + H+ (R01528, EC 1.1.1.44). Catalysed by 6-phosphogluconate dehydrogenase: HacjB3_14780. Alternatively: 6-Phospho-D-gluconate + NAD+ <=> D-Ribulose 5-phosphate + CO2 + NADH + H+ (R10221, EC 1.1.1.343). Catalysed by 6-phosphogluconate dehydrogenase: HacjB3_14780.

## Further reactions
  Acetyl-CoA <=> Malonyl-CoA. ATP + Acetyl-CoA + HCO3- <=> ADP + Orthophosphate + Malonyl-CoA (R00742, EC 6.4.1.2). Catalysed by acetyl-CoA carboxylase biotin carboxyl carrier protein: HacjB3_02190; acetyl-CoA/propionyl-CoA/long-chain acyl-CoA carboxylase, biotin carboxylase, biotin carboxyl carrier protein: HacjB3_02230, HacjB3_06965; acetyl-CoA/propionyl-CoA carboxylase carboxyl transferase subunit: HacjB3_06955; acetyl-CoA/propionyl-CoA carboxylase, PccX subunit: HacjB3_06960.
  Propanoyl-CoA <=> (S)-Methylmalonyl-CoA. ATP + Propanoyl-CoA + HCO3- <=> ADP + Orthophosphate + (S)-Methylmalonyl-CoA (R01859, EC 6.4.1.3). Catalysed by acetyl-CoA/propionyl-CoA/long-chain acyl-CoA carboxylase, biotin carboxylase, biotin carboxyl carrier protein: HacjB3_02230, HacjB3_06965; acetyl-CoA/propionyl-CoA carboxylase carboxyl transferase subunit: HacjB3_06955; acetyl-CoA/propionyl-CoA carboxylase, PccX subunit: HacjB3_06960.
  (S)-Methylmalonyl-CoA <=> (R)-Methylmalonyl-CoA. (R)-Methylmalonyl-CoA <=> (S)-Methylmalonyl-CoA (R02765, EC 5.1.99.1). Catalysed by methylmalonyl-CoA/ethylmalonyl-CoA epimerase: HacjB3_14425.
  (R)-Methylmalonyl-CoA <=> Succinyl-CoA (R00833, EC 5.4.99.2). Catalysed by methylmalonyl-CoA mutase, N-terminal domain: HacjB3_11615, HacjB3_14095; methylmalonyl-CoA mutase, C-terminal domain: HacjB3_11510.
  Catechol <=> 2-Hydroxymuconate semialdehyde. Catechol + Oxygen <=> 2-Hydroxymuconate semialdehyde (R00816, EC 1.13.11.2). Catalysed by catechol 2,3-dioxygenase: HacjB3_00360.
  2-Hydroxy-2,4-pentadienoate <=> 4-Hydroxy-2-oxopentanoate. 2-Hydroxy-2,4-pentadienoate + H2O <=> 4-Hydroxy-2-oxopentanoate (R02601, EC 4.2.1.80). Catalysed by 2-keto-4-pentenoate hydratase: HacjB3_16661.
  4-Methylcatechol <=> 2-Hydroxy-5-methyl-cis,cis-muconic semialdehyde. 4-Methylcatechol + Oxygen <=> 2-Hydroxy-5-methyl-cis,cis-muconic semialdehyde (R05295, EC 1.13.11.2). Catalysed by catechol 2,3-dioxygenase: HacjB3_00360.
  (R)-3-Hydroxybutanoyl-CoA <=> Crotonoyl-CoA. (R)-3-Hydroxybutanoyl-CoA <=> Crotonoyl-CoA + H2O (R03027, EC 4.2.1.55). Catalysed by 3-hydroxybutyryl-CoA dehydratase: HacjB3_01960.
  (2S)-Ethylmalonyl-CoA <=> (2R)-Ethylmalonyl-CoA (R09979, EC 5.1.99.1). Catalysed by methylmalonyl-CoA/ethylmalonyl-CoA epimerase: HacjB3_14425.
  Oxaloacetate + Acetyl-CoA <=> Citrate. Citrate + CoA <=> Acetyl-CoA + H2O + Oxaloacetate (R00351, EC 2.3.3.1, 2.3.3.5). Catalysed by citrate synthase: HacjB3_01535.
  Isocitrate <=> Oxalosuccinate. Isocitrate + NADP+ <=> Oxalosuccinate + NADPH + H+ (R01899, EC 1.1.1.42). Catalysed by isocitrate dehydrogenase: HacjB3_06550.
  Oxalosuccinate <=> 2-Oxoglutarate. Oxalosuccinate <=> 2-Oxoglutarate + CO2 (R00268, EC 1.1.1.42). Catalysed by isocitrate dehydrogenase: HacjB3_06550.
  2-Oxoglutarate <=> L-Glutamate. L-Glutamate + NADP+ + H2O <=> 2-Oxoglutarate + Ammonia + NADPH + H+ (R00248, EC 1.4.1.3). Catalysed by glutamate dehydrogenase (NAD(P)+): HacjB3_00300, HacjB3_11400, HacjB3_18843.
  D-Glyceraldehyde 3-phosphate <=> Glycerone phosphate (R01015, EC 5.3.1.1). Catalysed by triosephosphate isomerase (TIM): HacjB3_07405.
  D-Glyceraldehyde 3-phosphate + Glycerone phosphate <=> D-Fructose 1,6-bisphosphate. D-Fructose 1,6-bisphosphate <=> Glycerone phosphate + D-Glyceraldehyde 3-phosphate (R01068, EC 4.1.2.13). Catalysed by fructose-bisphosphate aldolase, class I: HacjB3_11450; fructose-bisphosphate aldolase / 2-amino-3,7-dideoxy-D-threo-hept-6-ulosonate synthase: HacjB3_14310.
  D-Fructose 1,6-bisphosphate <=> D-Fructose 6-phosphate. D-Fructose 1,6-bisphosphate + H2O <=> D-Fructose 6-phosphate + Orthophosphate (R00762, EC 3.1.3.11). Catalysed by fructose-1,6-bisphosphatase I: HacjB3_11445.
  D-Erythrose 4-phosphate + Glycerone phosphate <=> Sedoheptulose 1,7-bisphosphate. Sedoheptulose 1,7-bisphosphate <=> Glycerone phosphate + D-Erythrose 4-phosphate (R01829, EC 4.1.2.13). Catalysed by fructose-bisphosphate aldolase, class I: HacjB3_11450.
  D-Ribose 5-phosphate <=> D-Ribulose 5-phosphate (R01056, EC 5.3.1.6). Catalysed by ribose 5-phosphate isomerase A: HacjB3_01095.
  5-Oxopentanoate <=> Glutarate. 5-Oxopentanoate + NAD+ + H2O <=> Glutarate + NADH + H+ (R02401, EC 1.2.1.20). Catalysed by succinate-semialdehyde dehydrogenase / glutarate-semialdehyde dehydrogenase: HacjB3_08010.
  Glutaryl-CoA <=> Crotonoyl-CoA. Glutaryl-CoA + Electron-transferring flavoprotein <=> Crotonoyl-CoA + Reduced electron-transferring flavoprotein + CO2 (R02488, EC 1.3.8.6). Catalysed by glutaryl-CoA dehydrogenase: HacjB3_01195, HacjB3_16286.
  D-Fructose 6-phosphate <=> alpha-D-Glucose 6-phosphate. alpha-D-Glucose 6-phosphate <=> D-Fructose 6-phosphate (R13199, EC 5.3.1.9). Catalysed by glucose-6-phosphate isomerase: HacjB3_04600.
  alpha-D-Glucose 6-phosphate <=> beta-D-Glucose 6-phosphate (R02739, EC 5.3.1.9). Catalysed by glucose-6-phosphate isomerase: HacjB3_04600.
  Phenylacetyl-CoA <=> 2-(1,2-Epoxy-1,2-dihydrophenyl)acetyl-CoA. Phenylacetyl-CoA + Oxygen + NADPH + H+ <=> 2-(1,2-Epoxy-1,2-dihydrophenyl)acetyl-CoA + H2O + NADP+ (R09838, EC 1.14.13.149). Catalysed by ring-1,2-phenylacetyl-CoA epoxidase subunit PaaA: HacjB3_15621; ring-1,2-phenylacetyl-CoA epoxidase subunit PaaC: HacjB3_15606.
  (3S)-3-Hydroxyadipyl-CoA <=> 3-Oxoadipyl-CoA. (3S)-3-Hydroxyadipyl-CoA + NAD+ <=> 3-Oxoadipyl-CoA + NADH + H+ (R06941, EC 1.1.1.157). Catalysed by 3-hydroxybutyryl-CoA dehydrogenase: HacjB3_02635, HacjB3_11455, HacjB3_15686.
  3-Oxoadipyl-CoA <=> Succinyl-CoA. Succinyl-CoA + Acetyl-CoA <=> CoA + 3-Oxoadipyl-CoA (R00829, EC 2.3.1.16). Catalysed by acetyl-CoA acyltransferase: HacjB3_04015, HacjB3_16236.
  5-Formyl-5,6,7,8-tetrahydromethanopterin <=> 5,10-Methenyltetrahydromethanopterin. 5,10-Methenyltetrahydromethanopterin + H2O <=> 5-Formyl-5,6,7,8-tetrahydromethanopterin + H+ (R03464, EC 3.5.4.27). Catalysed by methenyltetrahydromethanopterin cyclohydrolase: HacjB3_04520.
  5,10-Methylenetetrahydromethanopterin <=> 5-Methyl-5,6,7,8-tetrahydromethanopterin. 5,10-Methylenetetrahydromethanopterin + Reduced coenzyme F420 <=> 5-Methyl-5,6,7,8-tetrahydromethanopterin + Coenzyme F420 (R04464, EC 1.5.98.2). Catalysed by 5,10-methylenetetrahydromethanopterin reductase: HacjB3_04915, HacjB3_13295.
  Coenzyme M 7-mercaptoheptanoylthreonine-phosphate heterodisulfide <=> Coenzyme B + Coenzyme M. Coenzyme B + Coenzyme M + 2 Reduced ferredoxin + 2 CO2 + 2 H+ <=> Coenzyme M 7-mercaptoheptanoylthreonine-phosphate heterodisulfide + 2 Oxidized ferredoxin + 2 Formate (R11944, EC 1.8.98.6). Catalysed by formate dehydrogenase (coenzyme F420) alpha subunit: HacjB3_08400.
  Acetate <=> Acetyl-CoA. ATP + Acetate + CoA <=> AMP + Diphosphate + Acetyl-CoA (R00235, EC 6.2.1.1). Catalysed by acetyl-CoA synthetase: HacjB3_00780, HacjB3_10685, HacjB3_11265, HacjB3_11275, HacjB3_11620, HacjB3_12540.
  10-Formyltetrahydrofolate <=> 5,10-Methenyltetrahydrofolate. 5,10-Methenyltetrahydrofolate + H2O <=> 10-Formyltetrahydrofolate + H+ (R01655, EC 3.5.4.9). Catalysed by methylenetetrahydrofolate dehydrogenase (NADP+) / methenyltetrahydrofolate cyclohydrolase: HacjB3_09010.
  5,10-Methenyltetrahydrofolate <=> 5,10-Methylenetetrahydrofolate. 5,10-Methylenetetrahydrofolate + NADP+ <=> 5,10-Methenyltetrahydrofolate + NADPH (R01220, EC 1.5.1.5). Catalysed by methylenetetrahydrofolate dehydrogenase (NADP+) / methenyltetrahydrofolate cyclohydrolase: HacjB3_09010.
  Maleamate <=> Maleic acid. Maleic acid + Ammonia <=> Maleamate + H2O (R03540, EC 3.5.1.107). Catalysed by maleamate amidohydrolase: HacjB3_03150.
  Maleic acid <=> Fumarate (R01087, EC 5.2.1.1). Catalysed by maleate isomerase: HacjB3_12310.
  (2R)-3-Sulfolactate <=> 3-Sulfopyruvate. (2R)-3-Sulfolactate + NAD+ <=> 3-Sulfopyruvate + NADH + H+ (R07136, EC 1.1.1.37). Catalysed by malate dehydrogenase: HacjB3_00765, HacjB3_17638.
  D-Altronate <=> 2-Dehydro-3-deoxy-D-gluconate. D-Altronate <=> 2-Dehydro-3-deoxy-D-gluconate + H2O (R01540, EC 4.2.1.7). Catalysed by altronate dehydratase small subunit: HacjB3_02350; altronate dehydratase large subunit: HacjB3_02345, HacjB3_02355.
  Oxaloacetate <=> Phosphoenolpyruvate. ATP + Oxaloacetate <=> ADP + Phosphoenolpyruvate + CO2 (R00341, EC 4.1.1.49). Catalysed by phosphoenolpyruvate carboxykinase (ATP): HacjB3_08955.
  (S)-Malate <=> Pyruvate + CO2. (S)-Malate + NADP+ <=> Pyruvate + CO2 + NADPH + H+ (R00216, EC 1.1.1.40). Catalysed by malate dehydrogenase (oxaloacetate-decarboxylating)(NADP+): HacjB3_09740.
  3'-Phosphoadenylyl sulfate <=> Sulfite. Thioredoxin + 3'-Phosphoadenylyl sulfate <=> Thioredoxin disulfide + Sulfite + Adenosine 3',5'-bisphosphate (R02021, EC 1.8.4.8). Catalysed by phosphoadenosine phosphosulfate reductase: HacjB3_14040, HacjB3_14050.
  2-Oxo-2,3-dihydrofuran-5-acetate <=> 3-Oxoadipate. 2-Oxo-2,3-dihydrofuran-5-acetate + H2O <=> 3-Oxoadipate (R02991, EC 3.1.1.24). Catalysed by 3-oxoadipate enol-lactonase: HacjB3_11895.
  Ectoine <=> N(alpha)-Acetyl-L-2,4-diaminobutyrate. Ectoine + H2O <=> N(alpha)-Acetyl-L-2,4-diaminobutyrate (R09800, EC 3.5.4.44). Catalysed by ectoine hydrolase: HacjB3_03825.
  (Z)-But-2-ene-1,2,3-tricarboxylate <=> (2S,3R)-3-Hydroxybutane-1,2,3-tricarboxylate. (2S,3R)-3-Hydroxybutane-1,2,3-tricarboxylate <=> (Z)-But-2-ene-1,2,3-tricarboxylate + H2O (R04425, EC 4.2.1.99). Catalysed by aconitate hydratase A / 2-methylisocitrate dehydratase: HacjB3_13230.
  Acetaldehyde <=> Acetate. Acetaldehyde + NAD+ + H2O <=> Acetate + NADH + H+ (R00710, EC 1.2.1.3). Catalysed by aldehyde dehydrogenase (NAD+): HacjB3_10575, HacjB3_11375, HacjB3_17563.
  Acetate <=> Acetyl-CoA. ATP + Acetate + CoA <=> ADP + Acetyl-CoA + Orthophosphate (R00229, EC 6.2.1.13). Catalysed by acetate---CoA ligase (ADP-forming): HacjB3_02265, HacjB3_15095.
  Ethylene glycol <=> Glycolaldehyde. Ethylene glycol + NAD+ <=> Glycolaldehyde + NADH + H+ (R01781, EC 1.1.1.-). Catalysed by glycolaldehyde reductase: gldA (HacjB3_10515).
